MD3 (SystemsBioinformatics/pub-data): MetaDraft reactions bigg2-sfl2
Organism: Pseudomonas putida KT2440
19 reactions and 13 genes.

1. HPA monooxygenase (3HPAOX), EC 1.14.13.3, 1.14.14.9
   3 Hydroxyphenylacetic acid + H+ + NADH + O2 => 3-4-Dihydroxyphenylacetate + H2O + NAD+  (cytosol)
   Genes: PP_2697
   KEGG R03299; MetaNetX MNXR94899

2. L-alanine transport in via proton symport (periplasm) (ALAt2pp_copy1)
   L-Alanine [periplasm] + H+ [periplasm] => L-Alanine [cytosol] + H+ [cytosol]
   Genes: PP_4840
   MetaNetX MNXR95704

3. S-adenosylmethione:2-demthylmenaquinole methyltransferase (menaquinone 8) (AMMQLT8), EC 2.1.1.163
   2-Demethylmenaquinol 8 + S-Adenosyl-L-methionine => S-Adenosyl-L-homocysteine + H+ + Menaquinol 8  (cytosol)
   Genes: PP_5011
   MetaNetX MNXR95819

4. S-adenosylmethione:2-demethylmenaquinone methyltransferase (AMMQT8_2)
   2-Demethylmenaquinone 8 + S-Adenosyl-L-methionine => S-Adenosyl-L-homocysteine + H+ + Menaquinone 8  (cytosol)
   Genes: PP_5011
   MetaNetX MNXR95823

5. D-arabinose transport via proton antiport (periplasm) (DARBt3ipp)
   D Arabinose [cytosol] + H+ [periplasm] => D Arabinose [periplasm] + H+ [cytosol]
   Genes: PP_2428
   MetaNetX MNXR97149

6. Phosphoethanolamine lipid IVa transport via vector periplasm to extracellular (ENLIPIDAt1ex)
   Periplasmic lipid A binding protein + 1' Phosphoethanolamin lipidIVa => 1' Phosphoethanolamin lipidIVa  (periplasm)
   Genes: (PP_0982 and PP_0983 and PP_0953) or (PP_0982 and PP_0983 and PP_0953)
   MetaNetX MNXR97924

7. FAD reductase (FADRx_copy2), EC 1.5.1.36, 1.5.1.37, 1.5.1.45
   FAD + H+ + NADH => FADH2 + NAD+  (cytosol)
   Genes: PP_2697
   KEGG R09748; MetaNetX MNXR99215

8. Glycine transport in via proton symport (periplasm) (GLYt2pp_copy1)
   Glycine [periplasm] + H+ [periplasm] => Glycine [cytosol] + H+ [cytosol]
   Genes: PP_4840
   MetaNetX MNXR100368

9. Hexadecanoate transport via proton symport (HDCAt2pp)
   H+ [periplasm] + Hexadecanoate (n-C16:0) [periplasm] => H+ [cytosol] + Hexadecanoate (n-C16:0) [cytosol]
   Genes: PP_1689
   MetaNetX MNXR100583

10. 4 hydroxyphenylacetate 3 monooxygenase nadh (HPA3MO), EC 1.14.14.9
   4-Hydroxyphenylacetate + H+ + NADH + O2 => 3-4-Dihydroxyphenylacetate + H2O + NAD+  (cytosol)
   Genes: PP_2697
   KEGG R02698; MetaNetX MNXR95019

11. NMN permease (periplasm) (NMNPtpp)
   NMN [periplasm] => NMN [cytosol]
   Genes: PP_2860
   MetaNetX MNXR101972

12. Nmn hydrolysis (NMNR), EC 3.1.3.-, 3.1.3.5
   H2O + NMN => Phosphate + N Ribosylnicotinamide  (extracellular space)
   Genes: PP_2341
   KEGG R02323; MetaNetX MNXR101970

13. Octadecanoate transport via proton symport (OCDCAt2pp)
   H+ [periplasm] + Octadecanoate (n-C18:0) [periplasm] => H+ [cytosol] + Octadecanoate (n-C18:0) [cytosol]
   Genes: PP_2163
   MetaNetX MNXR102142

14. Octadecenoate transport via proton symport (OCDCEAt2pp)
   H+ [periplasm] + Octadecenoate (n-C18:1) [periplasm] => H+ [cytosol] + Octadecenoate (n-C18:1) [cytosol]
   Genes: PP_2163
   MetaNetX MNXR102143

15. 2-Octaprenyl-6-methoxy-benzoquinol methylase (OMBZLM), EC 2.1.1.201
   2-Octaprenyl-6-methoxy-1,4-benzoquinol + S-Adenosyl-L-methionine => 2-Octaprenyl-3-methyl-6-methoxy- 1,4-benzoquinol + S-Adenosyl-L-homocysteine + H+  (cytosol)
   Genes: PP_5011
   MetaNetX MNXR102178

16. Pseudouridylate synthase (PSUDS)
   2 H+ + Alpha-D-Ribose 5-phosphate + Uracil => H2O + Pseudouridine 5 phosphate C9H11N2O9P  (cytosol)
   Genes: PP_0623
   MetaNetX MNXR103310

17. Nicotinamide riboside transport (RNAMtpp)
   N Ribosylnicotinamide [periplasm] => N Ribosylnicotinamide [cytosol]
   Genes: PP_2860
   MetaNetX MNXR104059

18. Undecaprenyl phosphate 4-amino-4-deoxy L-arabinose synthase (UPLA4NT)
   Undecaprenyl phosphate + Uridine 5''-diphospho-{beta}-4-deoxy-4-amino-L-arabinose => Undecaprenyl phosphate-4-amino-4-deoxy-L-arabinose + UDP  (cytosol)
   Genes: PP_0034
   MetaNetX MNXR105134

19. URFGTT, EC 2.1.1.163, 2.1.1.201
   2-Octaprenyl-6-methoxy-1,4-benzoquinone + S-Adenosyl-L-methionine => 2-Octaprenyl-3-methyl-6-methoxy-1,4-benzoquinone + S-Adenosyl-L-homocysteine + H+  (cytosol)
   Genes: PP_5011
   KEGG R04990; MetaNetX MNXR105158

Genes: PP_2697, PP_4840, PP_5011, PP_2428, PP_0982, PP_0983, PP_0953, PP_1689, PP_2860, PP_2341, PP_2163, PP_0623, PP_0034